Cardiolipin Biosynthesis CL(a-13:0/i-21:0/i-18:0/i-16:0) (SMP0048379, PW049285)

Organism: Homo sapiens
Category: Disease

Description
Cardiolipin (CL) is an important component of the inner mitochondrial membrane where it constitutes about 20% of the total lipid composition. It is essential for the optimal function of numerous enzymes that are involved in mitochondrial energy metabolism. (Wikipedia) Cardiolipin biosynthesis occurs mainly in the mitochondria, but there also exists an alternative synthesis route for CDP-diacylglycerol that takes place in the endoplasmic reticulum. This second route may supplement this pathway. All membrane-localized enzymes are coloured dark green in the image. First, dihydroxyacetone phosphate (or glycerone phosphate) from glycolysis is used by the cytosolic enzyme glycerol-3-phosphate dehydrogenase [NAD(+)] to synthesize sn-glycerol 3-phosphate. Second, the mitochondrial outer membrane enzyme glycerol-3-phosphate acyltransferase esterifies an acyl-group to the sn-1 position of sn-glycerol 3-phosphate to form 1-acyl-sn-glycerol 3-phosphate (lysophosphatidic acid or LPA). Third, the enzyme 1-acyl-sn-glycerol-3-phosphate acyltransferase converts LPA into phosphatidic acid (PA or 1,2-diacyl-sn-glycerol 3-phosphate) by esterifying an acyl-group to the sn-2 position of the glycerol backbone. PA is then transferred to the inner mitochondrial membrane to continue cardiolipin synthesis. Fourth, magnesium-dependent phosphatidate cytidylyltransferase catalyzes the conversion of PA into CDP-diacylglycerol. Fifth, CDP-diacylglycerol--glycerol-3-phosphate 3-phosphatidyltransferase synthesizes phosphatidylglycerophosphate (PGP). Sixth, phosphatidylglycerophosphatase and protein-tyrosine phosphatase dephosphorylates PGP to form phosphatidylglycerol (PG). Last, cardiolipin synthase catalyzes the synthesis of cardiolipin by transferring a phosphatidyl group from a second CDP-diacylglycerol to PG. It requires a divalent metal cation cofactor. Newly synthesized cardiolipins undergo remodeling, a process carried out by the enzyme tafazzin. A mutated tafazzin gene disrupts this post-synthetic remodeling and causes Barth syndrome (BTHS), an X-linked human disease (PMID: 16973164). BTHS patients seem to lack acyl specificity and consequently, many potential cardiolipin species can exist (PMID: 16226238).

Reactions and transport
1. NADH + Dihydroxyacetone phosphate + Hydrogen Ion => NAD + Glycerol 3-phosphate; enzyme: Glycerol-3-phosphate dehydrogenase [NAD(+)], cytoplasmic (GPD1)
2. Anteisotridecanoyl-CoA + Glycerol 3-phosphate => Coenzyme A + LPA(a-13:0/0:0); enzyme: Glycerol-3-phosphate acyltransferase 1, mitochondrial (GPAM)
3. Isoheneicosanoyl-CoA + LPA(a-13:0/0:0) => Coenzyme A + PA(a-13:0/i-21:0); enzyme: 1-acyl-sn-glycerol-3-phosphate acyltransferase epsilon (AGPAT5)
4. Cytidine triphosphate + PA(a-13:0/i-21:0) => CDP-DG(a-13:0/i-21:0) + Pyrophosphate; enzyme: Phosphatidate cytidylyltransferase 2 (CDS2); EC 2.7.7.41
5. CDP-DG(a-13:0/i-21:0) + Glycerol 3-phosphate => Cytidine monophosphate + PGP(a-13:0/i-21:0); enzyme: CDP-diacylglycerol--glycerol-3-phosphate 3-phosphatidyltransferase, mitochondrial (PGS1); EC 2.7.8.5
6. PGP(a-13:0/i-21:0) + Water => PG(a-13:0/i-21:0) + Phosphate; enzyme: Phosphatidylglycerophosphatase and protein-tyrosine phosphatase 1 (PTPMT1)
7. PG(a-13:0/i-21:0) + CDP-DG(i-18:0/i-16:0) => Cytidine monophosphate + CL(a-13:0/i-21:0/i-18:0/i-16:0); enzyme: Cardiolipin synthase (CRLS1)

Linked pathways
Glycolysis via Dihydroxyacetone phosphate

Proteins
Phosphatidate cytidylyltransferase 2 (CDS2, O95674); Cardiolipin synthase (CRLS1, Q9UJA2); CDP-diacylglycerol--glycerol-3-phosphate 3-phosphatidyltransferase, mitochondrial (PGS1, Q32NB8); Glycerol-3-phosphate acyltransferase 1, mitochondrial (GPAM, Q9HCL2); Glycerol-3-phosphate dehydrogenase [NAD(+)], cytoplasmic (GPD1, P21695); Phosphatidylglycerophosphatase and protein-tyrosine phosphatase 1 (PTPMT1, Q8WUK0); 1-acyl-sn-glycerol-3-phosphate acyltransferase epsilon (AGPAT5, Q9NUQ2)

Metabolites
Anteisotridecanoyl-CoA; CDP-DG(a-13:0/i-21:0); CDP-DG(i-18:0/i-16:0); CL(a-13:0/i-21:0/i-18:0/i-16:0); Coenzyme A; Cytidine monophosphate; Cytidine triphosphate; Dihydroxyacetone phosphate; Glycerol 3-phosphate; Hydrogen Ion; Isoheneicosanoyl-CoA; LPA(a-13:0/0:0); NAD; NADH; PA(a-13:0/i-21:0); PG(a-13:0/i-21:0); PGP(a-13:0/i-21:0); Phosphate; Pyrophosphate; Water

References
PMID 16678169, PMID 21173190, PMID 22409430, PMID 18238778, PMID 16460752, PMID 24549054, PMID 7772607, PMID 14702039, PMID 17974005